pentachlorophenol degradation in an organism or community that the file does not name
Subsystem of MGYG000315127.gff (ParkinsonLab/ChickenGIT_modeling), a genome-scale metabolic model of an organism or community that the file does not name. It holds 3 reactions and 1 gene.

1. 3-oxoadipate:NAD+ oxidoreductase, EC 1.3.1.32
   H+ + NADH + Maleylacetate -> NAD + 3-Oxoadipate  (cytosol)
   Genes: MGYG000315127_13_36934_38349

2. 3-oxoadipate:NADP+ oxidoreductase, EC 1.3.1.32
   H+ + NADPH + Maleylacetate -> NADP + 3-Oxoadipate  (cytosol)
   Genes: MGYG000315127_13_36934_38349

3. maleylacetate reductase, EC 1.3.1.32
   H+ + NADH + 5-Methylmaleylacetate -> NAD + 2-Methyl-3-oxoadipate  (cytosol)
   Genes: MGYG000315127_13_36934_38349